One subsystem of Lactobacillus parabuchneri strain FAM23164 (Tjmoutinho/Lactobacillus), a genome-scale metabolic model of Lentilactobacillus parabuchneri: 7 reactions and 6 genes.
The model file names no subsystems; reactions are grouped by the subsystem or pathway that their identifiers have in BiGG, VMH, KEGG or MetaCyc, so a group may be only a fragment of its pathway.

1. rxn04723, EC 1.2.1.-
   H2O + NAD + 3-Methylsalicylaldehyde <-> NADH + 2 H+ + 3-Methylsalicylate  (cytosol)
   Genes: 152331_._30_._peg_._1388

2. (2-naphthyl)methanol:NAD+ oxidoreductase, EC 1.1.1.1
   NAD + (2-Naphthyl)methanol <-> NADH + H+ + 2-Naphthaldehyde  (cytosol)
   Genes: 152331_._30_._peg_._119 or 152331_._30_._peg_._1213 or 152331_._30_._peg_._1585 or 152331_._30_._peg_._1973 or 152331_._30_._peg_._2240

3. rxn04737, EC 1.2.1.-
   H2O + NAD + 2-Naphthaldehyde <-> NADH + 2 H+ + 2-Naphthoic acid  (cytosol)
   Genes: 152331_._30_._peg_._1388

4. salicylaldehyde:NAD+ oxidoreductase, EC 1.2.1.-, 1.2.1.65
   H2O + NAD + Salicylaldehyde <-> NADH + 2 H+ + SALC  (cytosol)
   Genes: 152331_._30_._peg_._1388

5. 1-hydroxymethylnaphthalene:NAD+ oxidoreductase, EC 1.1.1.1
   NAD + 1-Naphthalenemethanol <-> NADH + H+ + 1-Naphthaldehyde  (cytosol)
   Genes: 152331_._30_._peg_._119 or 152331_._30_._peg_._1213 or 152331_._30_._peg_._1585 or 152331_._30_._peg_._1973 or 152331_._30_._peg_._2240

6. rxn04727, EC 1.2.1.-
   H2O + NAD + 1-Naphthaldehyde <-> NADH + 2 H+ + 1-Naphthoic acid  (cytosol)
   Genes: 152331_._30_._peg_._1388

7. rxn04744, EC 1.2.1.-
   H2O + NAD + 4-Hydroxymethylsalicylaldehyde <-> NADH + 2 H+ + 4-Hydroxymethylsalicylate  (cytosol)
   Genes: 152331_._30_._peg_._1388

Genes: 152331_._30_._peg_._1388, 152331_._30_._peg_._119, 152331_._30_._peg_._1213, 152331_._30_._peg_._1585, 152331_._30_._peg_._1973, 152331_._30_._peg_._2240

Subsystem: Naphthalene degradation